Folate Metabolism in an organism or community that the file does not name
Subsystem of LF_bin_16_pep (JianfengLiu1/Biohydrogen_GEMs_iMeta), a genome-scale metabolic model of an organism or community that the file does not name. It holds 9 reactions and 7 genes.
The model file names no subsystems; reactions are grouped by the subsystem or pathway that their identifiers have in BiGG, VMH, KEGG or MetaCyc, so a group may be only a fragment of its pathway.

1. Formate-tetrahydrofolate ligase (FTHFLi), EC 6.3.4.3
   ATP + Formate + 5,6,7,8-Tetrahydrofolate => 10-Formyltetrahydrofolate + ADP + Phosphate  (cytosol)
   Genes: LF_bin_16_GM000369 or LF_bin_16_GM001325

2. Methenyltetrahydrofolate cyclohydrolase (MTHFC), EC 1.5.1.15, 3.5.4.9
   H2O + 5,10-Methenyltetrahydrofolate <=> 10-Formyltetrahydrofolate + H+  (cytosol)
   Genes: LF_bin_16_GM000369 or LF_bin_16_GM001325 or LF_bin_16_GM001326

3. Glycine Cleavage System (GLYCL), EC 1.4.4.2, 1.8.1.4, 2.1.2.10
   Glycine + NAD+ + 5,6,7,8-Tetrahydrofolate => CO2 + 5,10-Methylenetetrahydrofolate + NADH + Ammonium  (cytosol)
   Genes: LF_bin_16_GM001124 and LF_bin_16_GM001488

4. Methylenetetrahydrofolate dehydrogenase (NADP) (MTHFD), EC 1.5.1.5
   5,10-Methylenetetrahydrofolate + NADP+ <=> 5,10-Methenyltetrahydrofolate + NADPH  (cytosol)
   Genes: LF_bin_16_GM000369 or LF_bin_16_GM001325

5. Methylenetetrahydrofolate dehydrogenase  NAD (MTHFD2i), EC 1.5.1.15
   5,10-Methylenetetrahydrofolate + NAD+ => 5,10-Methenyltetrahydrofolate + NADH  (cytosol)
   Genes: LF_bin_16_GM001325

6. 5,10-methylenetetrahydrofolate reductase (NADH) (MTHFR2), EC 1.5.1.20
   2 H+ + 5,10-Methylenetetrahydrofolate + NADH => 5-Methyltetrahydrofolate + NAD+  (cytosol)
   Genes: LF_bin_16_GM001324

7. 5 10 methylenetetrahydrofolatereductase  NADPH (MTHFR3), EC 1.5.1.20
   2 H+ + 5,10-Methylenetetrahydrofolate + NADPH => 5-Methyltetrahydrofolate + NADP+  (cytosol)
   Genes: LF_bin_16_GM001324

8. 2-amino-4-hydroxy-6-hydroxymethyldihydropteridine diphosphokinase (HPPK)
   2 Amino 4 hydroxy 6 hydroxymethyl 7 8 dihydropteridine + ATP => 2 Amino 4 hydroxy 6 hydroxymethyl 7 8 dihydropteridine diphosphate + AMP + H+  (cytosol)

9. Dihydropteroate synthase (FOLD3), EC 2.5.1.15
   2 Amino 4 hydroxy 6 hydroxymethyl 7 8 dihydropteridine diphosphate + 4-Aminobenzoate => Dihydropteroate + Diphosphate  (cytosol)
   Genes: LF_bin_16_GM001330